AGORA2 Pseudomonas stutzeri ATCC 14405 CCUG 16156: Drug metabolism
Organism: Pseudomonas stutzeri ATCC 14405 CCUG 16156
4 reactions and 1 gene.
Reactions are grouped by the subsystem they have in other AGORA2 strains.

- 4 proton [cytoplasm] + 0.5 O2 [cytoplasm] + Ubiquinol-8 [cytoplasm] → Water [cytoplasm] + 4 proton [periplasm] + Ubiquinone-8 [cytoplasm]. Cytochrome Cbb3 oxidase (Ubiquinol), periplasmatic, no gene assigned.
- 5-Fluorocytosine + Water + proton → 5-Fluorouracil + Ammonium in the cytoplasm. Cytosine Deaminase (5-Fluorocytosine), encoded by 32042.3.213.peg.
- ATP [cytoplasm] + Water [cytoplasm] + potassium [periplasm] → ADP [cytoplasm] + proton [periplasm] + potassium [cytoplasm] + hydrogenphosphate [cytoplasm]. H+/K+ Gastric/Non-Gastric P-ATPase And ABC ATPase, periplasmatic (EC 3.6.3.10, 3.6.3.12), no gene assigned.
- 2 proton [periplasm] + Nicotinamide adenine dinucleotide - reduced [cytoplasm] + Nicotinamide adenine dinucleotide phosphate [cytoplasm] → 2 proton [cytoplasm] + Nicotinamide adenine dinucleotide [cytoplasm] + Nicotinamide adenine dinucleotide phosphate - reduced [cytoplasm]. NAD(P) transhydrogenase, periplasmatic (EC 1.6.1.1), no gene assigned.